One subsystem of iJL208 with inactive CHTNDAe (jclachance/iJL208), a genome-scale metabolic model of an organism or community that the file does not name: 3 reactions and 2 genes.

1. L methionine S oxide reductase trdrd
   L Methionine S oxide + Reduced thioredoxin -> H2O + L-Methionine + Oxidized thioredoxin  (cytosol)
   Genes: Mfl050

2. L methionine S oxide reductase H2O2
   Hydrogen peroxide + L-Methionine -> H2O + L Methionine S oxide  (cytosol)
   Genes: Mfl050

3. thioredoxin reductase (NADPH), EC 1.6.4.5, 1.8.1.9
   H+ + NADPH + Oxidized thioredoxin -> NADP+ + Reduced thioredoxin  (cytosol)
   Genes: Mfl064

Genes: Mfl050, Mfl064

Subsystem: Oxydoreduction balance